Halomonas_elongata_Model (EnuhBlaise/Halomonas-elongata-Genome-Scale-Model): Valine, leucine and isoleucine degradation
Organism: Halomonas elongata
7 reactions and 5 genes.
The model file names no subsystems; reactions are grouped by the subsystem or pathway that their identifiers have in BiGG, VMH, KEGG or MetaCyc, so a group may be only a fragment of its pathway.

1. 3-hydroxyacyl-CoA dehydratase (3-hydroxyisobutyryl-CoA) (mitochondria) (ECOAH12), EC 4.2.1.17
   H2O + 2-Methylprop-2-enoyl-CoA => (S)-3-Hydroxyisobutyryl-CoA  (cytosol)

2. 2 Methylprop 2 enoyl CoA  2 Methylbut 2 enoyl CoA (ECOAH9ir), EC 4.2.1.17
   H2O + Trans-2-Methylbut-2-enoyl-CoA <=> (S)-3-Hydroxy-2-methylbutyryl-CoA  (cytosol)
   Genes: fig_6666666_879901_peg_3259

3. 3 hydroxyacyl CoA dehydrogenase  2 Methylacetoacetyl CoA (HACD9), EC 1.1.1.35
   NAD+ + (S)-3-Hydroxy-2-methylbutyryl-CoA <=> H+ + NADH + 2-Methyl-3-acetoacetyl-CoA  (cytosol)

4. 2-Methylacetyl-CoA thiolase (MACCOAT), EC 2.3.1.9
   CoA + 2-Methyl-3-acetoacetyl-CoA => Acetyl-CoA + Propanoyl-CoA  (cytosol)
   Genes: fig_6666666_879901_peg_3162

5. 2-oxoisovalerate dehydrogenase (acylating; 4-methyl-2-oxopentaoate) (OIVD1r), EC 1.2.1.25
   4-Methyl-2-oxopentanoate + CoA + NAD+ => CO2 + NADH + Isovaleryl-CoA  (cytosol)
   Genes: fig_6666666_879901_peg_1917 or fig_6666666_879901_peg_3899 or (fig_6666666_879901_peg_3573 and fig_6666666_879901_peg_3899)

6. 2-oxoisovalerate dehydrogenase (acylating; 3-methyl-2-oxobutanoate) (OIVD2), EC 1.2.1.25
   3-Methyl-2-oxobutanoate + CoA + NAD+ => CO2 + NADH + Isobutyryl-CoA  (cytosol)
   Genes: fig_6666666_879901_peg_1917 or fig_6666666_879901_peg_3899 or (fig_6666666_879901_peg_3573 and fig_6666666_879901_peg_3899)

7. 2-oxoisovalerate dehydrogenase (acylating; 3-methyl-2-oxopentanoate) (OIVD3), EC 1.2.1.25
   (S)-3-Methyl-2-oxopentanoate + CoA + NAD+ => CO2 + NADH + 2-Methylbutanoyl-CoA  (cytosol)
   Genes: fig_6666666_879901_peg_1917 or fig_6666666_879901_peg_3899 or (fig_6666666_879901_peg_3573 and fig_6666666_879901_peg_3899)